One subsystem of Aquificota (hariszaf/metabolic_toy_model), a genome-scale metabolic model of an organism or community that the file does not name: 4 reactions and 6 genes.
The model file names no subsystems; reactions are grouped by the subsystem or pathway that their identifiers have in BiGG, VMH, KEGG or MetaCyc, so a group may be only a fragment of its pathway.

- Tartrate => H2O + Oxaloacetate in the cytosol. (R,R)-tartrate hydro-lyase (oxaloacetate-forming) (EC 4.2.1.32), encoded by AAC07546 or AAC07618.
- H2O + 10-Formyltetrahydrofolate => Formate + H+ + Tetrahydrofolate in the cytosol. 10-Formyltetrahydrofolate amidohydrolase (EC 3.5.1.10), encoded by AAC07636.
- NAD + Formate => NADH + CO2 in the cytosol. Formate:NAD+ oxidoreductase (EC 1.17.1.9, 1.2.1.2), encoded by AAC07108 or AAC07109.
- H2O + 2-Phosphoglycolate => Phosphate + Glycolate in the cytosol. 2-Phosphoglycolate phosphohydrolase (EC 3.1.3.18), encoded by AAC07313.

Genes: AAC07546, AAC07618, AAC07636, AAC07108, AAC07109, AAC07313

Subsystem: Glyoxylate and dicarboxylate metabolism